Oxidative Phosphorylation in an organism or community that the file does not name
Subsystem of P1_B4 (Mvgnu/glyclact), a genome-scale metabolic model of an organism or community that the file does not name. It holds 26 reactions and 35 genes.
The model file names no subsystems; reactions are grouped by the subsystem or pathway that their identifiers have in BiGG, VMH, KEGG or MetaCyc, so a group may be only a fragment of its pathway.

1. Calcium transport via ABC system, EC 3.6.3.8
   ATP [cytosol] + Calcium [extracellular space] + H2O [cytosol] -> ADP [cytosol] + Calcium [cytosol] + H+ [cytosol] + Phosphate [cytosol]
   Genes: PKLBCIOL_04726

2. Cytochrome c oxidase aa3  2 protons1 electron    periplasm
   2 Ferrocytochrome c C42H53FeN8O6S2 [cytosol] + 2 H+ [cytosol] + 0.5 O2 [cytosol] -> 2 Ferricytochrome c C42H52FeN8O6S2 [cytosol] + H2O [cytosol] + 2 H+ [periplasm]

3. Glycerol-3-phosphate dehydrogenase (ubiquinone-8)
   Glycerol 3-phosphate + Ubiquinone-8 -> Dihydroxyacetone phosphate + Ubiquinol-8  (cytosol)
   Genes: PKLBCIOL_04644

4. Glycerol-3-phosphate dehydrogenase (demethylmenaquinone-8), EC 1.1.99.5
   2-Demethylmenaquinone 8 + Glycerol 3-phosphate -> 2-Demethylmenaquinol 8 + Dihydroxyacetone phosphate  (cytosol)
   Genes: PKLBCIOL_04644

5. L-Lactate dehydrogenase (ubiquinone), EC 1.1.2.3
   L-Lactate + Ubiquinone-8 -> Pyruvate + Ubiquinol-8  (cytosol)
   Genes: PKLBCIOL_03217 and PKLBCIOL_03218 and PKLBCIOL_03219

6. NADH dehydrogenase (ubiquinone-8 )
   H+ + Nicotinamide adenine dinucleotide - reduced + Ubiquinone-8 -> Nicotinamide adenine dinucleotide + Ubiquinol-8  (cytosol)
   Genes: PKLBCIOL_01931 or PKLBCIOL_04290 or PKLBCIOL_05704 or PKLBCIOL_06178 or (PKLBCIOL_01937 and PKLBCIOL_01939)

7. NADH dehydrogenase (demethylmenaquinone-8 & 0 protons)
   2-Demethylmenaquinone 8 + H+ + Nicotinamide adenine dinucleotide - reduced -> 2-Demethylmenaquinol 8 + Nicotinamide adenine dinucleotide  (cytosol)
   Genes: PKLBCIOL_05189 or PKLBCIOL_05704 or (PKLBCIOL_01937 and PKLBCIOL_01939)

8. NADPH Quinone Reductase (Ubiquinone-8)
   H+ + Nicotinamide adenine dinucleotide phosphate - reduced + Ubiquinone-8 -> Nicotinamide adenine dinucleotide phosphate + Ubiquinol-8  (cytosol)
   Genes: PKLBCIOL_02578 or PKLBCIOL_04290 or PKLBCIOL_04573

9. NADPH Quinone Reductase (2-Demethylmenaquinone-8)
   2-Demethylmenaquinone 8 + H+ + Nicotinamide adenine dinucleotide phosphate - reduced -> 2-Demethylmenaquinol 8 + Nicotinamide adenine dinucleotide phosphate  (cytosol)
   Genes: PKLBCIOL_02578

10. NAD transhydrogenase, EC 1.6.1.1, 1.6.1.2, 1.6.1.3
   Nicotinamide adenine dinucleotide + Nicotinamide adenine dinucleotide phosphate - reduced -> Nicotinamide adenine dinucleotide - reduced + Nicotinamide adenine dinucleotide phosphate  (cytosol)
   Genes: PKLBCIOL_04814

11. Nitrate reductase (Ubiquinol-8)
   2 H+ [cytosol] + Nitrate [cytosol] + Ubiquinol-8 [cytosol] -> H2O [cytosol] + 2 H+ [extracellular space] + Nitrite [cytosol] + Ubiquinone-8 [cytosol]
   Genes: PKLBCIOL_00078

12. Nitrite Reductase (NADH), EC 1.7.1.15, 1.7.1.4
   5 H+ + 3 Nicotinamide adenine dinucleotide - reduced + Nitrite -> 2 H2O + 3 Nicotinamide adenine dinucleotide + Ammonium  (cytosol)
   Genes: PKLBCIOL_00091 and PKLBCIOL_00092

13. Polyphosphate kinase
   ATP + Phosphate -> ADP + Diphosphate  (cytosol)
   Genes: PKLBCIOL_01449 or PKLBCIOL_06145

14. Polyphosphate kinase
   ATP + Diphosphate -> ADP + Inorganic triphosphate  (cytosol)
   Genes: PKLBCIOL_01449 or PKLBCIOL_06145

15. Quinol monooxygenase (Ubiquinol-8)
   2 O2 + Ubiquinol-8 -> 2 H+ + 2 Superoxide anion + Ubiquinone-8  (cytosol)

16. Succinate dehyrdogenase
   Flavin adenine dinucleotide reduced + Ubiquinone-8 -> Flavin adenine dinucleotide oxidized + Ubiquinol-8  (cytosol)
   Genes: PKLBCIOL_02363

17. Thioredoxin reductase (NADPH), EC 1.6.4.5, 1.8.1.9
   H+ + Nicotinamide adenine dinucleotide phosphate - reduced + Oxidized thioredoxin -> Nicotinamide adenine dinucleotide phosphate + Reduced thioredoxin  (cytosol)
   Genes: PKLBCIOL_00281 or PKLBCIOL_00754 or PKLBCIOL_01488 or PKLBCIOL_01792 or PKLBCIOL_04019 or PKLBCIOL_04041 or PKLBCIOL_04252 or PKLBCIOL_04320 or PKLBCIOL_04465 or PKLBCIOL_04800 or PKLBCIOL_05662

18. Crotonobetainyl-CoA: carnitine CoA transferase, EC 2.8.3.21
   L-Carnitine + Crotonobetainyl-CoA <-> L-Carnitinyl-CoA + Crotonobetaine  (cytosol)

19. Carnityl-CoA dehydratse, EC 4.2.1.149
   L-Carnitinyl-CoA <-> Crotonobetainyl-CoA + H2O  (cytosol)

20. Cytochrome oxidase bd (menaquinol-8: 2 protons) (periplasm)
   2 H+ [cytosol] + Menaquinol 8 [cytosol] + 0.5 O2 [cytosol] -> H2O [cytosol] + 2 H+ [periplasm] + Menaquinone 8 [cytosol]
   Genes: PKLBCIOL_04268 and PKLBCIOL_05749 and PKLBCIOL_05750

21. Glycerol-3-phosphate dehydrogenase (menaquinone-8)
   Glycerol 3-phosphate + Menaquinone 8 -> Dihydroxyacetone phosphate + Menaquinol 8  (cytosol)
   Genes: PKLBCIOL_04644

22. Nitrate reductase (Menaquinol-8)
   2 H+ [cytosol] + Menaquinol 8 [cytosol] + Nitrate [cytosol] -> H2O [cytosol] + 2 H+ [extracellular space] + Menaquinone 8 [cytosol] + Nitrite [cytosol]
   Genes: PKLBCIOL_00078

23. L-Lactate dehydrogenase (menaquinone), EC 1.1.2.3
   L-Lactate + Menaquinone 8 -> Menaquinol 8 + Pyruvate  (cytosol)
   Genes: PKLBCIOL_03217 and PKLBCIOL_03218 and PKLBCIOL_03219

24. Trithionate Reductase
   Menaquinol 8 [cytosol] + Trithionate [periplasm] -> 4 H+ [cytosol] + Menaquinone 8 [cytosol] + Sulfite [periplasm] + Thiosulfate [periplasm]

25. NADH dehydrogenase (menaquinone-8 & 0 protons)
   H+ + Menaquinone 8 + Nicotinamide adenine dinucleotide - reduced -> Menaquinol 8 + Nicotinamide adenine dinucleotide  (cytosol)
   Genes: PKLBCIOL_05189 or PKLBCIOL_05704 or (PKLBCIOL_01937 and PKLBCIOL_01939)

26. NADPH Quinone Reductase (Menaquinone-8)
   H+ + Menaquinone 8 + Nicotinamide adenine dinucleotide phosphate - reduced -> Menaquinol 8 + Nicotinamide adenine dinucleotide phosphate  (cytosol)
   Genes: PKLBCIOL_02578

Genes: PKLBCIOL_04726, PKLBCIOL_04268, PKLBCIOL_05749, PKLBCIOL_05750, PKLBCIOL_04644, PKLBCIOL_03217, PKLBCIOL_03218, PKLBCIOL_03219, PKLBCIOL_05189, PKLBCIOL_05704, PKLBCIOL_01937, PKLBCIOL_01939, PKLBCIOL_01931, PKLBCIOL_04290, PKLBCIOL_06178, PKLBCIOL_02578, PKLBCIOL_04573, PKLBCIOL_04814, PKLBCIOL_00078, PKLBCIOL_00091, PKLBCIOL_00092, PKLBCIOL_01449, PKLBCIOL_06145, PKLBCIOL_02363, PKLBCIOL_00281, PKLBCIOL_00754, PKLBCIOL_01488, PKLBCIOL_01792, PKLBCIOL_04019, PKLBCIOL_04041, PKLBCIOL_04252, PKLBCIOL_04320, PKLBCIOL_04465, PKLBCIOL_04800, PKLBCIOL_05662